A KEGG organism pathway
Organism: Asticcacaulis excentricus (Prokaryotes > Bacteria > Alphaproteobacteria > Asticcacaulis) (part 1 of 2)
Genes are placed on KEGG's reference pathway by orthology. The organism may not use every step.

[Reaction sequence 1]
1. D-Fructose 6-phosphate + D-Glyceraldehyde 3-phosphate <=> D-Erythrose 4-phosphate + D-Xylulose 5-phosphate (R01067, EC 2.2.1.1). Catalysed by transketolase: Astex_1644.
2. D-Erythrose 4-phosphate + D-Fructose 6-phosphate <=> Sedoheptulose 7-phosphate + D-Glyceraldehyde 3-phosphate. Sedoheptulose 7-phosphate + D-Glyceraldehyde 3-phosphate <=> D-Erythrose 4-phosphate + D-Fructose 6-phosphate (R08575, EC 2.2.1.2). Catalysed by transaldolase: Astex_0110.
3. Sedoheptulose 7-phosphate + D-Glyceraldehyde 3-phosphate <=> D-Ribose 5-phosphate + D-Xylulose 5-phosphate (R01641, EC 2.2.1.1). Catalysed by transketolase: Astex_1644.
4. D-Xylulose 5-phosphate <=> D-Ribulose 5-phosphate. D-Ribulose 5-phosphate <=> D-Xylulose 5-phosphate (R01529, EC 5.1.3.1). Catalysed by ribulose-phosphate 3-epimerase: Astex_0017.
5. D-Ribulose 5-phosphate <=> D-Ribose 5-phosphate. D-Ribose 5-phosphate <=> D-Ribulose 5-phosphate (R01056, EC 5.3.1.6). Catalysed by ribose 5-phosphate isomerase A: Astex_1515.

[Reaction sequence 2 (genes listed for only part of it)]
1. Oxaloacetate + Propanoyl-CoA <=> 2-Methylcitrate. 2-Methylcitrate + CoA <=> Propanoyl-CoA + Oxaloacetate + H2O (R00931, EC 2.3.3.5). Catalysed by 2-methylcitrate synthase: Astex_1022.
2. 2-Methylcitrate <=> 2-Methyl-trans-aconitate. Reaction R11263. No gene is listed for this step.
3. 2-Methyl-trans-aconitate <=> (Z)-But-2-ene-1,2,3-tricarboxylate. Reaction R11264. No gene is listed for this step.
  Alternative to steps 2-3: 2-Methylcitrate <=> (Z)-But-2-ene-1,2,3-tricarboxylate. 2-Methylcitrate <=> (Z)-But-2-ene-1,2,3-tricarboxylate + H2O (R04424, EC 4.2.1.79). Catalysed by 2-methylcitrate dehydratase: Astex_1023.
4. (Z)-But-2-ene-1,2,3-tricarboxylate <=> (2S,3R)-3-Hydroxybutane-1,2,3-tricarboxylate. (2S,3R)-3-Hydroxybutane-1,2,3-tricarboxylate <=> (Z)-But-2-ene-1,2,3-tricarboxylate + H2O (R04425, EC 4.2.1.99). Catalysed by aconitate hydratase 2 / 2-methylisocitrate dehydratase: Astex_0448; aconitate hydratase A / 2-methylisocitrate dehydratase: Astex_0445.
5. (2S,3R)-3-Hydroxybutane-1,2,3-tricarboxylate <=> Succinate. (2S,3R)-3-Hydroxybutane-1,2,3-tricarboxylate <=> Pyruvate + Succinate (R00409, EC 4.1.3.30). Catalysed by isocitrate/methylisocitrate lyase: Astex_0457; methylisocitrate lyase: Astex_1021.
6. Succinate <=> Fumarate. Quinone + Succinate <=> Hydroquinone + Fumarate (R02164, EC 1.3.5.1). Catalysed by succinate dehydrogenase flavoprotein subunit: Astex_0210; succinate dehydrogenase iron-sulfur subunit: Astex_0211; succinate dehydrogenase cytochrome b subunit: Astex_0208; succinate dehydrogenase membrane anchor subunit: Astex_0209.
7. Fumarate <=> (S)-Malate. (S)-Malate <=> Fumarate + H2O (R01082, EC 4.2.1.2). Catalysed by fumarate hydratase, class II: Astex_0828.
8. (S)-Malate <=> Oxaloacetate. (S)-Malate + NAD+ <=> Oxaloacetate + NADH + H+ (R00342, EC 1.1.1.37). Catalysed by malate dehydrogenase: Astex_0205.

[Reaction sequence 3]
1. beta-D-Glucose 6-phosphate <=> D-Glucono-1,5-lactone 6-phosphate. beta-D-Glucose 6-phosphate + NADP+ <=> D-Glucono-1,5-lactone 6-phosphate + NADPH + H+ (R02736, EC 1.1.1.363, 1.1.1.49). Catalysed by glucose-6-phosphate 1-dehydrogenase: Astex_1954.
2. D-Glucono-1,5-lactone 6-phosphate <=> 6-Phospho-D-gluconate. D-Glucono-1,5-lactone 6-phosphate + H2O <=> 6-Phospho-D-gluconate (R02035, EC 3.1.1.31). Catalysed by 6-phosphogluconolactonase: Astex_1953.
3. 6-Phospho-D-gluconate <=> 2-Dehydro-3-deoxy-6-phospho-D-gluconate. 6-Phospho-D-gluconate <=> 2-Dehydro-3-deoxy-6-phospho-D-gluconate + H2O (R02036, EC 4.2.1.12). Catalysed by phosphogluconate dehydratase: Astex_1952.
4. 2-Dehydro-3-deoxy-6-phospho-D-gluconate <=> D-Glyceraldehyde 3-phosphate + Pyruvate (R05605, EC 4.1.2.14). Catalysed by 2-dehydro-3-deoxyphosphogluconate aldolase / (4S)-4-hydroxy-2-oxoglutarate aldolase: Astex_1950.

[Reaction sequence 4]
1. Sulfate <=> Adenylyl sulfate. ATP + Sulfate <=> Diphosphate + Adenylyl sulfate (R00529, EC 2.7.7.4). Catalysed by bifunctional enzyme CysN/CysC: Astex_2287; sulfate adenylyltransferase subunit 2: Astex_2288.
2. Adenylyl sulfate <=> 3'-Phosphoadenylyl sulfate. ATP + Adenylyl sulfate <=> ADP + 3'-Phosphoadenylyl sulfate (R00509, EC 2.7.1.25). Catalysed by bifunctional enzyme CysN/CysC: Astex_2287.
3. 3'-Phosphoadenylyl sulfate <=> Sulfite. Thioredoxin + 3'-Phosphoadenylyl sulfate <=> Thioredoxin disulfide + Sulfite + Adenosine 3',5'-bisphosphate (R02021, EC 1.8.4.8). Catalysed by phosphoadenosine phosphosulfate reductase: Astex_2105.
4. Sulfite <=> Hydrogen sulfide. Hydrogen sulfide + 3 NADP+ + 3 H2O <=> Sulfite + 3 NADPH + 3 H+ (R00858, EC 1.8.1.2). Catalysed by sulfite reductase (NADPH) flavoprotein alpha-component: Astex_1296; sulfite reductase (NADPH) hemoprotein beta-component: Astex_2103.

[Reaction sequence 5]
1. Nitrate <=> Nitrite. Nitrite + Acceptor + H2O <=> Nitrate + Reduced acceptor (R00798, EC 1.7.99.-). Catalysed by assimilatory nitrate reductase catalytic subunit: Astex_2601.
2. Nitrite <=> Ammonia. Ammonia + 3 NAD+ + 2 H2O <=> Nitrite + 3 NADH + 3 H+ (R00787, EC 1.7.1.4). Catalysed by nitrite reductase [NAD(P)H] small subunit: Astex_2600; nitrite reductase [NAD(P)H] large subunit: Astex_2599. Alternatively: Ammonia + 3 NADP+ + 2 H2O <=> Nitrite + 3 NADPH + 3 H+ (R00789, EC 1.7.1.4). Catalysed by nitrite reductase [NAD(P)H] small subunit: Astex_2600; nitrite reductase [NAD(P)H] large subunit: Astex_2599.

[Reaction sequence 6]
1. (S)-Malate <=> Pyruvate + CO2. (S)-Malate + NADP+ <=> Pyruvate + CO2 + NADPH + H+ (R00216, EC 1.1.1.40). Catalysed by malate dehydrogenase (oxaloacetate-decarboxylating)(NADP+): Astex_0036.
2. Pyruvate <=> Phosphoenolpyruvate. ATP + Pyruvate + Orthophosphate <=> AMP + Phosphoenolpyruvate + Diphosphate (R00206, EC 2.7.9.1). Catalysed by pyruvate, orthophosphate dikinase: Astex_3119.

[Reaction sequence 7 (genes listed for only part of it)]
1. CO2 + D-Ribulose 1,5-bisphosphate <=> 3-Phospho-D-glycerate. Reaction R00024. No gene is listed for this step.
2. 3-Phospho-D-glycerate <=> 3-Phospho-D-glyceroyl phosphate. ATP + 3-Phospho-D-glycerate <=> ADP + 3-Phospho-D-glyceroyl phosphate (R01512, EC 2.7.2.3). Catalysed by phosphoglycerate kinase: Astex_1652.
3. 3-Phospho-D-glyceroyl phosphate <=> D-Glyceraldehyde 3-phosphate. D-Glyceraldehyde 3-phosphate + Orthophosphate + NAD+ <=> 3-Phospho-D-glyceroyl phosphate + NADH + H+ (R01061, EC 1.2.1.12). Catalysed by glyceraldehyde 3-phosphate dehydrogenase (phosphorylating): Astex_1651.
4. D-Glyceraldehyde 3-phosphate <=> Glycerone phosphate (R01015, EC 5.3.1.1). Catalysed by triosephosphate isomerase (TIM): Astex_2897.
5. D-Glyceraldehyde 3-phosphate + Glycerone phosphate <=> D-Fructose 1,6-bisphosphate. D-Fructose 1,6-bisphosphate <=> Glycerone phosphate + D-Glyceraldehyde 3-phosphate (R01068, EC 4.1.2.13). Catalysed by fructose-bisphosphate aldolase, class II: Astex_1653.
6. D-Fructose 1,6-bisphosphate <=> D-Fructose 6-phosphate. D-Fructose 1,6-bisphosphate + H2O <=> D-Fructose 6-phosphate + Orthophosphate (R00762, EC 3.1.3.11). Catalysed by fructose-1,6-bisphosphatase I: Astex_0291; fructose-1,6-bisphosphatase II / sedoheptulose-1,7-bisphosphatase: Astex_2823.
7. D-Fructose 6-phosphate + D-Glyceraldehyde 3-phosphate <=> D-Erythrose 4-phosphate + D-Xylulose 5-phosphate. Reaction R01067 (Astex_1644), as in step 1 of reaction sequence 1.
8. D-Erythrose 4-phosphate + Glycerone phosphate <=> Sedoheptulose 1,7-bisphosphate. Sedoheptulose 1,7-bisphosphate <=> Glycerone phosphate + D-Erythrose 4-phosphate (R01829, EC 4.1.2.13). Catalysed by fructose-bisphosphate aldolase, class II: Astex_1653.
9. From the product of step 7: D-Erythrose 4-phosphate + D-Fructose 6-phosphate <=> Sedoheptulose 7-phosphate + D-Glyceraldehyde 3-phosphate. Reaction R08575 (Astex_0110), as in step 2 of reaction sequence 1.
10. From the product of step 8: Sedoheptulose 1,7-bisphosphate <=> Sedoheptulose 7-phosphate. Sedoheptulose 1,7-bisphosphate + H2O <=> Sedoheptulose 7-phosphate + Orthophosphate (R01845, EC 3.1.3.11, 3.1.3.37). Catalysed by fructose-1,6-bisphosphatase II / sedoheptulose-1,7-bisphosphatase: Astex_2823.
11. Sedoheptulose 7-phosphate + D-Glyceraldehyde 3-phosphate <=> D-Ribose 5-phosphate + D-Xylulose 5-phosphate. Reaction R01641 (Astex_1644), as in step 3 of reaction sequence 1.
12. D-Ribose 5-phosphate <=> D-Ribulose 5-phosphate. Reaction R01056 (Astex_1515), as in step 5 of reaction sequence 1.
13. From the product of step 11: D-Xylulose 5-phosphate <=> D-Ribulose 5-phosphate. Reaction R01529 (Astex_0017), as in step 4 of reaction sequence 1.
14. D-Ribulose 5-phosphate <=> D-Ribulose 1,5-bisphosphate. Reaction R01523. No gene is listed for this step.

[Reaction sequence 8 (genes listed for only part of it)]
1. beta-D-Glucose 6-phosphate <=> D-Glucono-1,5-lactone 6-phosphate. Reaction R02736 (Astex_1954), as in step 1 of reaction sequence 3. Alternatively: beta-D-Glucose 6-phosphate + NAD+ <=> D-Glucono-1,5-lactone 6-phosphate + NADH + H+ (R10907, EC 1.1.1.363). Catalysed by glucose-6-phosphate 1-dehydrogenase: Astex_1954.
2. D-Glucono-1,5-lactone 6-phosphate <=> 6-Phospho-D-gluconate. Reaction R02035 (Astex_1953), as in step 2 of reaction sequence 3.
3. 6-Phospho-D-gluconate <=> D-Ribulose 5-phosphate. Reaction R01528 or R10221. No gene is listed for this step.
4. D-Ribulose 5-phosphate <=> D-Xylulose 5-phosphate. Reaction R01529 (Astex_0017), as in step 4 of reaction sequence 1.
5. From the product of step 3: D-Ribulose 5-phosphate <=> D-Ribose 5-phosphate. Reaction R01056 (Astex_1515), as in step 5 of reaction sequence 1.
6. D-Ribose 5-phosphate + D-Xylulose 5-phosphate <=> Sedoheptulose 7-phosphate + D-Glyceraldehyde 3-phosphate. Reaction R01641 (Astex_1644), as in step 3 of reaction sequence 1.
7. Sedoheptulose 7-phosphate + D-Glyceraldehyde 3-phosphate <=> D-Erythrose 4-phosphate + D-Fructose 6-phosphate. Reaction R08575 (Astex_0110), as in step 2 of reaction sequence 1.
8. D-Erythrose 4-phosphate + D-Xylulose 5-phosphate <=> D-Fructose 6-phosphate + D-Glyceraldehyde 3-phosphate. Reaction R01067 (Astex_1644), as in step 1 of reaction sequence 1.
9. D-Fructose 6-phosphate <=> alpha-D-Glucose 6-phosphate. alpha-D-Glucose 6-phosphate <=> D-Fructose 6-phosphate (R13199, EC 5.3.1.9). Catalysed by glucose-6-phosphate isomerase: Astex_2090.
10. alpha-D-Glucose 6-phosphate <=> beta-D-Glucose 6-phosphate (R02739, EC 5.3.1.9). Catalysed by glucose-6-phosphate isomerase: Astex_2090.

[Reaction sequence 9 (genes listed for only part of it)]
1. Acetyl-CoA <=> Pyruvate. Reaction R01196 or R10866. No gene is listed for this step.
2. Pyruvate <=> Phosphoenolpyruvate. Reaction R00206 (Astex_3119), as in step 2 of reaction sequence 6.
3. Phosphoenolpyruvate <=> Oxaloacetate. Orthophosphate + Oxaloacetate <=> H2O + Phosphoenolpyruvate + CO2 (R00345, EC 4.1.1.31). Catalysed by phosphoenolpyruvate carboxylase: Astex_1955.
4. Oxaloacetate <=> (S)-Malate. Reaction R00342 (Astex_0205), as in step 8 of reaction sequence 2.
5. (S)-Malate <=> Fumarate. Reaction R01082 (Astex_0828), as in step 7 of reaction sequence 2.
6. Fumarate <=> Succinate. Reaction R02164 (Astex_0210, Astex_0211, Astex_0208, Astex_0209), as in step 6 of reaction sequence 2.
7. Succinate <=> Succinyl-CoA. ATP + Succinate + CoA <=> ADP + Orthophosphate + Succinyl-CoA (R00405, EC 6.2.1.5). Catalysed by succinyl-CoA synthetase alpha subunit: Astex_0236; succinyl-CoA synthetase beta subunit: Astex_0235.
8. Succinyl-CoA <=> 2-Oxoglutarate. Reaction R01197. No gene is listed for this step.
9. 2-Oxoglutarate <=> Isocitrate. Isocitrate + NADP+ <=> 2-Oxoglutarate + CO2 + NADPH + H+ (R00267, EC 1.1.1.42). Catalysed by isocitrate dehydrogenase: Astex_2510.
10. Isocitrate <=> cis-Aconitate. Isocitrate <=> cis-Aconitate + H2O (R01900, EC 4.2.1.3). Catalysed by aconitate hydratase 2 / 2-methylisocitrate dehydratase: Astex_0448; aconitate hydratase A / 2-methylisocitrate dehydratase: Astex_0445.
11. cis-Aconitate <=> Citrate. Citrate <=> cis-Aconitate + H2O (R01325, EC 4.2.1.3). Catalysed by aconitate hydratase 2 / 2-methylisocitrate dehydratase: Astex_0448; aconitate hydratase A / 2-methylisocitrate dehydratase: Astex_0445.
12. Citrate <=> (3S)-Citryl-CoA. Reaction R01322. No gene is listed for this step.
13. (3S)-Citryl-CoA <=> Oxaloacetate + Acetyl-CoA. Reaction R00354. No gene is listed for this step.

[Reaction sequence 10 (genes listed for only part of it)]
1. D-Galacturonate <=> D-Tagaturonate (R01983, EC 5.3.1.12). Catalysed by glucuronate isomerase: Astex_0450.
2. D-Tagaturonate <=> D-Altronate. Reaction R02555. No gene is listed for this step.
3. D-Altronate <=> 2-Dehydro-3-deoxy-D-gluconate. D-Altronate <=> 2-Dehydro-3-deoxy-D-gluconate + H2O (R01540, EC 4.2.1.7). Catalysed by altronate hydrolase: Astex_0452; altronate dehydratase large subunit: Astex_1904.
4. 2-Dehydro-3-deoxy-D-gluconate <=> 2-Dehydro-3-deoxy-6-phospho-D-gluconate. ATP + 2-Dehydro-3-deoxy-D-gluconate <=> ADP + 2-Dehydro-3-deoxy-6-phospho-D-gluconate (R01541, EC 2.7.1.45). Catalysed by 2-dehydro-3-deoxygluconokinase: Astex_2115.
5. 2-Dehydro-3-deoxy-6-phospho-D-gluconate <=> Pyruvate + D-Glyceraldehyde 3-phosphate. Reaction R05605 (Astex_1950), as in step 4 of reaction sequence 3.

[Further reactions]
  Acetyl-CoA <=> Malonyl-CoA. ATP + Acetyl-CoA + HCO3- <=> ADP + Orthophosphate + Malonyl-CoA (R00742, EC 6.4.1.2). Catalysed by acetyl-CoA carboxylase, biotin carboxylase subunit: Astex_3007; acetyl-CoA carboxylase carboxyl transferase subunit alpha: Astex_3454; acetyl-CoA carboxylase carboxyl transferase subunit beta: Astex_2358; acetyl-CoA carboxylase biotin carboxyl carrier protein: Astex_3006.
  3-Hydroxypropionyl-CoA <=> Propenoyl-CoA. 3-Hydroxypropionyl-CoA <=> Propenoyl-CoA + H2O (R03045, EC 4.2.1.17). Catalysed by 3-hydroxyacyl-CoA dehydrogenase / enoyl-CoA hydratase / 3-hydroxybutyryl-CoA epimerase: Astex_1079.
  Crotonoyl-CoA <=> (S)-3-Hydroxybutanoyl-CoA. (S)-3-Hydroxybutanoyl-CoA <=> Crotonoyl-CoA + H2O (R03026, EC 4.2.1.17). Catalysed by 3-hydroxyacyl-CoA dehydrogenase / enoyl-CoA hydratase / 3-hydroxybutyryl-CoA epimerase: Astex_1079.
  (S)-3-Hydroxybutanoyl-CoA <=> Acetoacetyl-CoA. (S)-3-Hydroxybutanoyl-CoA + NAD+ <=> Acetoacetyl-CoA + NADH + H+ (R01975, EC 1.1.1.35). Catalysed by 3-hydroxyacyl-CoA dehydrogenase / enoyl-CoA hydratase / 3-hydroxybutyryl-CoA epimerase: Astex_1079.
  Acetoacetyl-CoA <=> Acetyl-CoA. 2 Acetyl-CoA <=> CoA + Acetoacetyl-CoA (R00238, EC 2.3.1.9). Catalysed by acetyl-CoA C-acetyltransferase: Astex_0841, Astex_1020, Astex_1078.
  2-Hydroxy-2,4-pentadienoate <=> 4-Hydroxy-2-oxopentanoate. 2-Hydroxy-2,4-pentadienoate + H2O <=> 4-Hydroxy-2-oxopentanoate (R02601, EC 4.2.1.80). Catalysed by 2-keto-4-pentenoate hydratase: Astex_2117.
  Acetoacetyl-CoA <=> (R)-3-Hydroxybutanoyl-CoA. (R)-3-Hydroxybutanoyl-CoA + NADP+ <=> Acetoacetyl-CoA + NADPH + H+ (R01977, EC 1.1.1.36). Catalysed by acetoacetyl-CoA reductase: Astex_0842.
  (R)-3-Hydroxybutanoyl-CoA <=> Crotonoyl-CoA. (R)-3-Hydroxybutanoyl-CoA <=> Crotonoyl-CoA + H2O (R03027, EC 4.2.1.55). Catalysed by 3-hydroxybutyryl-CoA dehydratase: Astex_3493.
  L-Malyl-CoA <=> (S)-Malate. L-Malyl-CoA + H2O <=> (S)-Malate + CoA (R10612, EC 3.1.2.30). Catalysed by (3S)-malyl-CoA thioesterase: Astex_0375.
  Oxaloacetate + Acetyl-CoA <=> Citrate. Citrate + CoA <=> Acetyl-CoA + H2O + Oxaloacetate (R00351, EC 2.3.3.1, 2.3.3.5). Catalysed by citrate synthase: Astex_2085, Astex_2859; 2-methylcitrate synthase: Astex_1022.
  Isocitrate <=> Oxalosuccinate. Isocitrate + NADP+ <=> Oxalosuccinate + NADPH + H+ (R01899, EC 1.1.1.42). Catalysed by isocitrate dehydrogenase: Astex_2510.
  Oxalosuccinate <=> 2-Oxoglutarate. Oxalosuccinate <=> 2-Oxoglutarate + CO2 (R00268, EC 1.1.1.42). Catalysed by isocitrate dehydrogenase: Astex_2510.
  2-Oxoglutarate <=> L-Glutamate. L-Glutamate + NADP+ + H2O <=> 2-Oxoglutarate + Ammonia + NADPH + H+ (R00248, EC 1.4.1.13). Catalysed by glutamate synthase (NADPH) large chain: Astex_2092; glutamate synthase (NADPH) small chain: Astex_2093.
  5-Oxopentanoate <=> Glutarate. 5-Oxopentanoate + NAD+ + H2O <=> Glutarate + NADH + H+ (R02401, EC 1.2.1.20). Catalysed by succinate-semialdehyde dehydrogenase / glutarate-semialdehyde dehydrogenase: Astex_1793.
  Glutarate <=> Glutaryl-CoA. Glutarate + Succinyl-CoA <=> Glutaryl-CoA + Succinate (R13035, EC 2.8.3.-). Catalysed by glutaryl-CoA transferase: Astex_2047.
  Glutaryl-CoA <=> Crotonoyl-CoA. Glutaryl-CoA + Electron-transferring flavoprotein <=> Crotonoyl-CoA + Reduced electron-transferring flavoprotein + CO2 (R02488, EC 1.3.8.6). Catalysed by glutaryl-CoA dehydrogenase: Astex_2048.
  Delta1-Piperideine-2-carboxylate <=> L-Pipecolate. L-Pipecolate + NADP+ <=> Delta1-Piperideine-2-carboxylate + NADPH + H+ (R02203, EC 1.5.1.21). Catalysed by delta1-piperideine-2-carboxylate reductase: Astex_1229.
  L-Pipecolate <=> (S)-2,3,4,5-Tetrahydropyridine-2-carboxylate. (S)-2,3,4,5-Tetrahydropyridine-2-carboxylate <=> L-Pipecolate (R08414). Catalysed by L-pipecolate oxidase: Astex_2050.
  L-2-Aminoadipate 6-semialdehyde <=> L-2-Aminoadipate (R13037). Catalysed by L-aminoadipate-semialdehyde dehydrogenase: Astex_2049.
  Glycine <=> L-Serine. 5,10-Methylenetetrahydrofolate + Glycine + H2O <=> Tetrahydrofolate + L-Serine (R00945, EC 2.1.2.1). Catalysed by glycine hydroxymethyltransferase: Astex_2943.
  Hydroxypyruvate <=> D-Glycerate. D-Glycerate + NAD+ <=> Hydroxypyruvate + NADH + H+ (R01388, EC 1.1.1.26, 1.1.1.81). Catalysed by glyoxylate reductase: Astex_0779; glyoxylate/hydroxypyruvate reductase: Astex_2551.
  2-Phospho-D-glycerate <=> Phosphoenolpyruvate. 2-Phospho-D-glycerate <=> Phosphoenolpyruvate + H2O (R00658, EC 4.2.1.11). Catalysed by enolase 1/2/3: Astex_2923.
  trans-Cinnamate <=> cis-3-(3-Carboxyethenyl)-3,5-cyclohexadiene-1,2-diol. trans-Cinnamate + Oxygen + NADH + H+ <=> cis-3-(3-Carboxyethenyl)-3,5-cyclohexadiene-1,2-diol + NAD+ (R06783, EC 1.14.12.19). Catalysed by 3-phenylpropionate/trans-cinnamate dioxygenase ferredoxin reductase component: Astex_1521.
  5-Carboxy-2-pentenoyl-CoA <=> (3S)-3-Hydroxyadipyl-CoA. 5-Carboxy-2-pentenoyl-CoA + H2O <=> (3S)-3-Hydroxyadipyl-CoA (R06942, EC 4.2.1.17). Catalysed by 3-hydroxyacyl-CoA dehydrogenase / enoyl-CoA hydratase / 3-hydroxybutyryl-CoA epimerase: Astex_1079.
  (3S)-3-Hydroxyadipyl-CoA <=> 3-Oxoadipyl-CoA. (3S)-3-Hydroxyadipyl-CoA + NAD+ <=> 3-Oxoadipyl-CoA + NADH + H+ (R06941, EC 1.1.1.157, 1.1.1.35). Catalysed by 3-hydroxybutyryl-CoA dehydrogenase: Astex_0499; 3-hydroxyacyl-CoA dehydrogenase / enoyl-CoA hydratase / 3-hydroxybutyryl-CoA epimerase: Astex_1079.
  Acetate <=> Acetyl-CoA. ATP + Acetate + CoA <=> AMP + Diphosphate + Acetyl-CoA (R00235, EC 6.2.1.1). Catalysed by acetyl-CoA synthetase: Astex_0750.
  10-Formyltetrahydrofolate <=> 5,10-Methenyltetrahydrofolate. 5,10-Methenyltetrahydrofolate + H2O <=> 10-Formyltetrahydrofolate + H+ (R01655, EC 3.5.4.9). Catalysed by methylenetetrahydrofolate dehydrogenase (NADP+) / methenyltetrahydrofolate cyclohydrolase: Astex_1520.
  5,10-Methenyltetrahydrofolate <=> 5,10-Methylenetetrahydrofolate. 5,10-Methylenetetrahydrofolate + NADP+ <=> 5,10-Methenyltetrahydrofolate + NADPH (R01220, EC 1.5.1.5). Catalysed by methylenetetrahydrofolate dehydrogenase (NADP+) / methenyltetrahydrofolate cyclohydrolase: Astex_1520.
  5,10-Methylenetetrahydrofolate <=> 5-Methyltetrahydrofolate. 5-Methyltetrahydrofolate + NAD+ <=> 5,10-Methylenetetrahydrofolate + NADH + H+ (R07168, EC 1.5.1.54). Catalysed by methylenetetrahydrofolate reductase (NADH): Astex_1865.
  (2R)-3-Sulfolactate <=> 3-Sulfopyruvate. (2R)-3-Sulfolactate + NAD+ <=> 3-Sulfopyruvate + NADH + H+ (R07136, EC 1.1.1.37). Catalysed by malate dehydrogenase: Astex_0205.
  D-Galactonate <=> 2-Dehydro-3-deoxy-D-galactonate. D-Galactonate <=> 2-Dehydro-3-deoxy-D-galactonate + H2O (R03033, EC 4.2.1.6). Catalysed by galactonate dehydratase: Astex_3677.
  L-Aspartate <=> 4-Phospho-L-aspartate. ATP + L-Aspartate <=> ADP + 4-Phospho-L-aspartate (R00480, EC 2.7.2.4). Catalysed by aspartate kinase: Astex_3246.
  4-Phospho-L-aspartate <=> L-Aspartate 4-semialdehyde. L-Aspartate 4-semialdehyde + Orthophosphate + NADP+ <=> 4-Phospho-L-aspartate + NADPH + H+ (R02291, EC 1.2.1.11). Catalysed by aspartate-semialdehyde dehydrogenase: Astex_0380, Astex_3013.
  3-Oxopropanoate <=> Acetyl-CoA. 3-Oxopropanoate + CoA + NAD+ <=> Acetyl-CoA + CO2 + NADH + H+ (R00705, EC 1.2.1.18, 1.2.1.27). Catalysed by malonate-semialdehyde dehydrogenase (acetylating) / methylmalonate-semialdehyde dehydrogenase: Astex_1303, Astex_3583.
  3-Oxopropanoate <=> Acetyl-CoA. 3-Oxopropanoate + CoA + NADP+ <=> Acetyl-CoA + CO2 + NADPH + H+ (R00706, EC 1.2.1.18). Catalysed by malonate-semialdehyde dehydrogenase (acetylating) / methylmalonate-semialdehyde dehydrogenase: Astex_1303, Astex_3583.
  3-(Methylthio)propanoyl-CoA <=> 3-(Methylthio)acryloyl-CoA. 3-(Methylthio)propanoyl-CoA + Acceptor <=> 3-(Methylthio)acryloyl-CoA + Reduced acceptor (R11130, EC 1.3.99.41). Catalysed by 3-(methylsulfanyl)propanoyl-CoA dehydrogenase: Astex_2627, Astex_3044.
  Acetaldehyde <=> Acetate. Acetaldehyde + NADP+ + H2O <=> Acetate + NADPH + H+ (R00711, EC 1.2.1.-). Catalysed by aldehyde dehydrogenase: Astex_1745.
  Glycolate <=> Glyoxylate. Glycolate + NADP+ <=> Glyoxylate + NADPH + H+ (R00465, EC 1.1.1.79). Catalysed by glyoxylate/hydroxypyruvate reductase: Astex_2551.
  Glycolate <=> Glyoxylate. Glycolate + NAD+ <=> Glyoxylate + NADH + H+ (R00717, EC 1.1.1.26). Catalysed by glyoxylate reductase: Astex_0779.
  Succinate <=> Succinyl-CoA. Succinyl-CoA + Acetate <=> Acetyl-CoA + Succinate (R10343, EC 2.8.3.18). Catalysed by succinyl-CoA:acetate CoA-transferase: Astex_0115.
  Fumarate + Acetoacetate <=> 4-Fumarylacetoacetate. Acetoacetate + Fumarate <=> 4-Fumarylacetoacetate + H2O (R01364, EC 3.7.1.2). Catalysed by fumarylacetoacetase: Astex_3297.
  (S)-Malate <=> Glyoxylate. (S)-Malate + CoA <=> Acetyl-CoA + H2O + Glyoxylate (R00472, EC 2.3.3.9). Catalysed by malate synthase: Astex_1927.
  Pyruvate <=> Phosphoenolpyruvate. ATP + Pyruvate <=> ADP + Phosphoenolpyruvate (R00200, EC 2.7.1.40). Catalysed by pyruvate kinase: Astex_1896.
  Pyruvate <=> Acetyl-CoA. Pyruvate + CoA + NAD+ <=> Acetyl-CoA + CO2 + NADH + H+ (R00209, EC 1.2.1.104). Catalysed by pyruvate dehydrogenase E1 component subunit alpha: Astex_2921; pyruvate dehydrogenase E1 component subunit beta: Astex_2920; dihydrolipoyl dehydrogenase: Astex_0242, Astex_2918; pyruvate dehydrogenase E2 component (dihydrolipoyllysine-residue acetyltransferase): Astex_2919.
  Succinate semialdehyde <=> Succinate. Succinate semialdehyde + NAD+ + H2O <=> Succinate + NADH + H+ (R00713, EC 1.2.1.16). Catalysed by succinate-semialdehyde dehydrogenase / glutarate-semialdehyde dehydrogenase: Astex_1793.
  Succinate semialdehyde <=> Succinate. Succinate semialdehyde + NADP+ + H2O <=> Succinate + NADPH + H+ (R00714, EC 1.2.1.16, 1.2.1.79). Catalysed by succinate-semialdehyde dehydrogenase / glutarate-semialdehyde dehydrogenase: Astex_1793.
  (S)-3-Hydroxybutanoyl-CoA <=> Acetoacetyl-CoA. (S)-3-Hydroxybutanoyl-CoA + NADP+ <=> Acetoacetyl-CoA + NADPH + H+ (R01976, EC 1.1.1.157). Catalysed by 3-hydroxybutyryl-CoA dehydrogenase: Astex_0499.
  L-Glutamate <=> L-Glutamine. 2 L-Glutamate + NADP+ <=> L-Glutamine + 2-Oxoglutarate + NADPH + H+ (R00114, EC 1.4.1.13). Catalysed by glutamate synthase (NADPH) large chain: Astex_2092; glutamate synthase (NADPH) small chain: Astex_2093.
  L-Glutamate <=> 2-Oxoglutarate. L-Glutamate + NAD+ + H2O <=> 2-Oxoglutarate + Ammonia + NADH + H+ (R00243, EC 1.4.1.2). Catalysed by glutamate dehydrogenase: Astex_0159.
  2-Oxoglutarate <=> Succinyl-CoA. 2-Oxoglutarate + CoA + NAD+ <=> Succinyl-CoA + CO2 + NADH + H+ (R08549, EC 1.2.1.105). Catalysed by 2-oxoglutarate dehydrogenase E1 component: Astex_0237; dihydrolipoyl dehydrogenase: Astex_0242, Astex_2918; 2-oxoglutarate dehydrogenase E2 component (dihydrolipoamide succinyltransferase): Astex_0238.
  L-Glutamate <=> L-Glutamyl-tRNA(Glu). tRNA(Glu) + L-Glutamate + ATP <=> L-Glutamyl-tRNA(Glu) + Diphosphate + AMP (R05578, EC 6.1.1.17). Catalysed by glutamyl-tRNA synthetase: Astex_0579.
  (S)-4-Amino-5-oxopentanoate <=> 5-Aminolevulinate. 5-Aminolevulinate <=> (S)-4-Amino-5-oxopentanoate (R02272, EC 5.4.3.8). Catalysed by glutamate-1-semialdehyde 2,1-aminomutase: Astex_1792.

This pathway is Microbial metabolism in diverse environments - Asticcacaulis excentricus.
KEGG pathway aex01120
Class: Pathway map
